Pathway: Biosynthesis of siderophore group nonribosomal peptides - Bacillus cereus G9842
KEGG pathway bcg01053
Organism: Bacillus cereus G9842 (Prokaryotes > Bacteria > Bacilli > Bacillus)
Projected from a reference pathway through KEGG orthologs, so not all of it need apply to this organism.
Class: Metabolism > Metabolism of terpenoids and polyketides

[Reactions]
  Chorismate <=> Isochorismate (R01717, EC 5.4.4.2). Catalysed by isochorismate synthase: bacC (BCG9842_B2991); menaquinone-specific isochorismate synthase: menF (BCG9842_B0251).
  Isochorismate => (2S,3S)-2,3-Dihydro-2,3-dihydroxybenzoate. Isochorismate + H2O <=> (2S,3S)-2,3-Dihydro-2,3-dihydroxybenzoate + Pyruvate (R03037, EC 3.3.2.1). Catalysed by bifunctional isochorismate lyase / aryl carrier protein: bacB (BCG9842_B2989).
  (2S,3S)-2,3-Dihydro-2,3-dihydroxybenzoate => 2,3-Dihydroxybenzoate. (2S,3S)-2,3-Dihydro-2,3-dihydroxybenzoate + NAD+ <=> 2,3-Dihydroxybenzoate + NADH + H+ (R01505, EC 1.3.1.28). Catalysed by 2,3-dihydro-2,3-dihydroxybenzoate dehydrogenase: bacA (BCG9842_B2992).
  2,3-Dihydroxybenzoate => Enterochelin. 6 ATP + 3 2,3-Dihydroxybenzoate + 3 L-Serine <=> Enterochelin + 6 AMP + 6 Diphosphate (R07644, EC 6.3.2.14). Catalysed by bifunctional isochorismate lyase / aryl carrier protein: bacB; 2,3-dihydroxybenzoate---[aryl-carrier protein] ligase: bacE (BCG9842_B2990).
  Citrate + Spermidine => N-Citryl-spermidine. Spermidine + Citrate + ATP <=> N-Citryl-spermidine + AMP + Diphosphate (R12596, EC 6.3.2.-). Catalysed by spermidine-citrate ligase: asbA (BCG9842_B3346).
  N-Citryl-spermidine => N8,N'8-Citryl-bis(spermidine). N-Citryl-spermidine + Spermidine + ATP <=> N8,N'8-Citryl-bis(spermidine) + AMP + Diphosphate (R12598, EC 6.3.2.-). Catalysed by 3,4-dihydroxybenzoyl-citryl-spermidine/N-citryl-spermidine--spermidine ligase: asbB (BCG9842_B3345).
  N1-(3,4-Dihydroxybenzoyl)-N8-citryl spermidine => N1-(3,4-Dihydroxybenzoyl)-N8,N'8-citryl-bis(spermidine). N1-(3,4-Dihydroxybenzoyl)-N8-citryl spermidine + Spermidine + ATP <=> N1-(3,4-Dihydroxybenzoyl)-N8,N'8-citryl-bis(spermidine) + AMP + Diphosphate (R12599, EC 6.3.2.-). Catalysed by 3,4-dihydroxybenzoyl-citryl-spermidine/N-citryl-spermidine--spermidine ligase: asbB.

[Other genes on the map]
  bacF (BCG9842_B2988): nonribosomal peptide synthetase DhbF [K04780; EC 6.2.1.66]
  asbF (BCG9842_B3341): petrobactin biosynthesis protein AsbF [K15652; EC 4.2.1.118]
  asbC (BCG9842_B3344): petrobactin biosynthesis protein AsbC [K24110; EC 6.2.1.62]
  asbD (BCG9842_B3343): petrobactin biosynthesis aryl carrier protein AsbD [K24111]
  asbE (BCG9842_B3342): petrobactin biosynthesis protein AsbE [K24112; EC 2.-.-.-]
